One subsystem of 439334.678 (emmamglass/ProbioticsAndWomensHealth), a genome-scale metabolic model of Mycobacterium avium subsp. hominissuis: 4 reactions and 4 genes.
The model file names no subsystems; reactions are grouped by the subsystem or pathway that their identifiers have in BiGG, VMH, KEGG or MetaCyc, so a group may be only a fragment of its pathway.
Identifiers like sco:SCO5075 are KEGG genes, often of other species, which seem to stand in for this genome's matching genes.

reaction | equation | compartment | EC | gene rule | PMID
rxn04527 | (S)-DNPA + 2 H+ ⇌ 5-Deoxodihydrokalafungin | cytosol | - | sco:SCO5075 or sdv:BN159_2506 | -
aclacinomycin N:oxygen oxidoreductase | (1R,2R,4S)-2-ethyl-2,7-dihydroxy-1-(methoxycarbonyl)-6,11-dioxo-4-{[2,3,6-trideoxy-4-O-{2,6-dideoxy-4-O-[(2S,5S,6S)-5-hydroxy-6-methyltetrahydro-2H-pyran-2-yl]-alpha-L-lyxo-hexopyranosyl}-3-(dimethylammonio)-alpha-L-lyxo-hexopyranosyl]oxy}-1,2,3,4,6,11-hexahydrotetracen-5-olate + O2 → (1R,2R,4S)-2-ethyl-2,7-dihydroxy-1-(methoxycarbonyl)-6,11-dioxo-4-{[2,3,6-trideoxy-4-O-{2,6-dideoxy-4-O-[(2R,6S)-6-methyl-5-oxotetrahydro-2H-pyran-2-yl]-alpha-L-lyxo-hexopyranosyl}-3-(dimethylammonio)-alpha-L-lyxo-hexopyranosyl]oxy}-1,2,3,4,6,11-hexahydrotetracen-5-olate + H2O2 | cytosol | 1.1.3.-, 1.1.3.45 | ag:ABI15166 | -
aclacinomycin A:oxygen oxidoreductase | O2 + (1R,2R,4S)-2-ethyl-2,7-dihydroxy-1-(methoxycarbonyl)-6,11-dioxo-4-{[2,3,6-trideoxy-4-O-{2,6-dideoxy-4-O-[(2R,6S)-6-methyl-5-oxotetrahydro-2H-pyran-2-yl]-alpha-L-lyxo-hexopyranosyl}-3-(dimethylammonio)-alpha-L-lyxo-hexopyranosyl]oxy}-1,2,3,4,6,11-hexahydrotetracen-5-olate → (1R,2R,4S)-2-ethyl-2,7-dihydroxy-1-(methoxycarbonyl)-6,11-dioxo-4-{[2,3,6-trideoxy-4-O-{2,6-dideoxy-4-O-[(2R,6S)-6-methyl-5-oxo-5,6-dihydro-2H-pyran-2-yl]-alpha-L-lyxo-hexopyranosyl}-3-(dimethylazaniumyl)-alpha-L-lyxo-hexopyranosyl]oxy}-1,2,3,4,6,11-hexahydrotetracen-5-olate + H2O2 | cytosol | 1.3.3.-, 1.3.3.14 | ag:ABI15166 | -
epsilon-rhodomycin-T acylhydrolase | epsilon-Rhodomycin T + H2O ⇌ 15-Demethoxy-epsilon-rhodomycin + H+ + Methanol | cytosol | - | ag:AAA83422 | -

Subsystem: Biosynthesis of type II polyketide products